A KEGG organism pathway
Organism: Methylomonas sp. UP202 (Prokaryotes > Bacteria > other Gammaproteobacteria > Methylomonas)
The steps and any description are KEGG's general ones. This genome's genes are matched to them by orthology.
Only part of this genome's gene assignments is listed here.

Reaction sequence 1 (genes listed for only part of it):
1) Pyruvate => (R)-2-Methylmalate. Reaction R07399.
2) (R)-2-Methylmalate <=> 2-Methylmaleate. (R)-2-Methylmalate <=> 2-Methylmaleate + H2O (R03896, EC 4.2.1.35). Catalysed by 3-isopropylmalate/(R)-2-methylmalate dehydratase large subunit: leuC (QC632_02640); 3-isopropylmalate/(R)-2-methylmalate dehydratase small subunit: leuD (QC632_02635).
3) 2-Methylmaleate <=> D-erythro-3-Methylmalate. 2-Methylmaleate + H2O <=> D-erythro-3-Methylmalate (R03898, EC 4.2.1.35). Catalysed by 3-isopropylmalate/(R)-2-methylmalate dehydratase large subunit: leuC; 3-isopropylmalate/(R)-2-methylmalate dehydratase small subunit: leuD.
4) D-erythro-3-Methylmalate <=> 2-Oxobutanoate. 2-Oxobutanoate + CO2 + NADH + H+ <=> D-erythro-3-Methylmalate + NAD+ (R00994, EC 1.1.1.85). Catalysed by 3-isopropylmalate dehydrogenase: leuB (QC632_02630).

Further reactions:
* Pyruvate => (S)-2-Acetolactate. (S)-2-Acetolactate + CO2 <=> 2 Pyruvate (R00226, EC 2.2.1.6). Catalysed by acetolactate synthase I/II/III large subunit: QC632_03010, QC632_18090; acetolactate synthase I/III small subunit: ilvN (QC632_18095).
* Propanoyl-CoA + Glyoxylate <=> L-erythro-3-Methylmalyl-CoA (R00934, EC 4.1.3.24). Catalysed by malyl-CoA/(S)-citramalyl-CoA lyase: QC632_17140.
* Itaconate <=> Itaconyl-CoA. ATP + Itaconate + CoA <=> ADP + Orthophosphate + Itaconyl-CoA (R02404, EC 6.2.1.5). Catalysed by succinyl-CoA synthetase alpha subunit: sucD (QC632_02885); succinyl-CoA synthetase beta subunit: sucC (QC632_02890).
* (3S)-Citramalyl-CoA <=> Pyruvate. (3S)-Citramalyl-CoA <=> Acetyl-CoA + Pyruvate (R00237, EC 4.1.3.25). Catalysed by malyl-CoA/(S)-citramalyl-CoA lyase: QC632_17140.

The pathway described above: C5-Branched dibasic acid metabolism - Methylomonas sp. UP202
KEGG pathway meup00660
Class: Metabolism > Carbohydrate metabolism
